SRR9274568.asm1 (Gibbons-Lab/2021_microbiome_course_data): Murein Biosynthesis
Organism: an organism or community that the file does not name
4 reactions and 4 genes.
The model file names no subsystems; reactions are grouped by the subsystem or pathway that their identifiers have in BiGG, VMH, KEGG or MetaCyc, so a group may be only a fragment of its pathway.

1. N-Acetylneuraminate pyruvate-lyase (ACNPLYS), EC 2.5.1.56
   N-Acetyl-D-mannosamine + H2O + Phosphoenolpyruvate ⇌ N-Acetylneuraminate + Phosphate  (cytosol)

2. Murein polymerizing transglycosylase (MPTG)
   2 Undecaprenyl-diphospho-N-acetylmuramoyl-(N-acetylglucosamine)-L-ala-D-glu-meso-2,6-diaminopimeloyl-D-ala-D-ala [cytosol] → 2 H+ [cytosol] + Two linked disacharide pentapeptide murein units (uncrosslinked, middle of chain) [periplasm] + 2 Undecaprenyl diphosphate [cytosol]
   Genes: k141_22_225 or k141_22_230 or k141_25_173 or k141_31_41 or (k141_22_225 and k141_25_173) or (k141_22_225 and k141_31_41)

3. Murein L,D-carboxypeptidase (murein5p5p) (periplasm) (MLDCP2App), EC 3.4.17.13
   H2O + Two linked disacharide pentapeptide murein units (uncrosslinked, middle of chain) → D-Alanyl-D-alanine + Two linked disacharide pentapeptide and tripeptide murein units (uncrosslinked, middle of chain)  (periplasm)

4. Murein D,D-carboxypeptidase (murein5p3p) (periplasm) (MDDCP5pp), EC 3.4.16.4
   H2O + Two linked disacharide pentapeptide and tripeptide murein units (uncrosslinked, middle of chain) → D-Alanine + Two linked disacharide tetrapeptide and tripeptide murein units (uncrosslinked, middle of chain)  (periplasm)

Genes: k141_22_225, k141_22_230, k141_25_173, k141_31_41